Intracellular demand in an organism or community that the file does not name
Subsystem of iJL197 (jclachance/iJL208), a genome-scale metabolic model of an organism or community that the file does not name. It holds 4 reactions.

- =>. L-lactate sink, no gene assigned.
Boundary reactions, cytosol, leaves the system: L-Alanine.
Boundary reactions, cytosol, both ways: Glycine.
Boundary reactions, extracellular space, leaves the system: Acetate.